D-galacturonate degradation I in an organism or community that the file does not name
Subsystem of Clostridium_sp_M62 (aitorres2/Analysis-of-Metabolic-Interactions-in-a-Synthetic-Consortium-Including-Butyrogenic-Gut-Microbes), a genome-scale metabolic model of an organism or community that the file does not name. It holds 3 reactions and 5 genes.

- ATP + 2-keto-3-deoxygluconate → H+ + ADP + 2-Keto-3-deoxy-6-phosphogluconate in the cytosol. ATP:2-dehydro-3-deoxy-D-gluconate 6-phosphotransferase (EC 2.7.1.178, 2.7.1.45), encoded by contig_35_15470_14553. MetaNetX MNXR97216.
- (2R)-2-hydroxy-4-oxopentanedioate ⇌ Pyruvate + Glyoxalate in the cytosol. D-4-Hydroxy-2-oxoglutarate glyoxylate-lyase (EC 4.1.1.112, 4.1.1.3, 7.2.4.2), encoded by (contig_12_271053_269986 or contig_30_28002_26887 or contig_36_158289_157174) and contig_30_26830_25469.
- ATP + 2-keto-3-deoxygluconate → H+ + ADP + 2-Dehydro-3-deoxy-D-galactonate 6-phosphate in the cytosol. ATP:2-dehydro-3-deoxy-D-gluconate 6-phosphotransferase (EC 2.7.1.178, 2.7.1.45), encoded by contig_35_15470_14553.

Genes: contig_35_15470_14553, contig_12_271053_269986, contig_30_28002_26887, contig_36_158289_157174, contig_30_26830_25469